Path2Models BMID000000142149: Xylene degradation
Organism: Helicobacter pylori Aklavik117
1 reaction and 1 gene.
The model assigns no subsystems; reactions are grouped by the KEGG pathway of their KEGG reaction, so a group may be only a fragment of its pathway. Arrows are two-way because the pipeline did not curate directions.

1. 2-Hydroxy-5-methyl-cis,cis-muconate 2-Oxo-5-methyl-cis-muconate isomerase, EC 5.3.2.-
   2-Hydroxy-5-methyl-cis,cis-muconate <=> 5-methyl-2-oxo-3-hexene-1,6-dioate  (intracellular)
   Genes: HPAKL117_04415